A KEGG organism pathway
Organism: Enterobacter cloacae subsp. dissolvens SDM (Prokaryotes > Bacteria > Enterobacteria > Enterobacter)
Derived from the reference map by orthology, which does not show that the pathway is active here.
Only part of this genome's gene assignments is listed here.

[Reactions]
L-Methionine => S-Adenosyl-L-methionine. Orthophosphate + Diphosphate + S-Adenosyl-L-methionine <=> ATP + L-Methionine + H2O (R00177, EC 2.5.1.6). Catalysed by S-adenosylmethionine synthetase: A3UG_18865.
cis-beta-D-Glucosyl-2-hydroxycinnamate => cis-2-Hydroxycinnamate. cis-beta-D-Glucosyl-2-hydroxycinnamate + H2O <=> cis-2-Hydroxycinnamate + D-Glucose (R04998, EC 3.2.1.21). Catalysed by beta-glucosidase: A3UG_15490.
3-Dehydroshikimate => 3,5-Dehydroshikimate. 3-Dehydroshikimate + NADP+ <=> 3,5-Dehydroshikimate + NADPH + H+ (R12885, EC 1.1.1.25). Catalysed by shikimate dehydrogenase: aroE (A3UG_20675).

Name of this pathway: Biosynthesis of various plant secondary metabolites - Enterobacter cloacae subsp. dissolvens SDM
KEGG pathway enl00999
Class: Metabolism > Biosynthesis of other secondary metabolites
